Fatty Acid Degradation in Streptococcus oralis ATCC 35037
Subsystem of 655813.19 (emmamglass/ProbioticsAndWomensHealth), a genome-scale metabolic model of Streptococcus oralis ATCC 35037. It holds 3 reactions and 4 genes.
The model file names no subsystems; reactions are grouped by the subsystem or pathway that their identifiers have in BiGG, VMH, KEGG or MetaCyc, so a group may be only a fragment of its pathway.
The model names genes by KEGG entries, such as stv:V470_09655. These are probably homologs, not this organism's own genes.

1. Acetyl-Coa C-Acyltransferase, Putative / 3-Ketoacyl-Coa Thiolase, Putative (rxn31210_c), EC 2.3.1.9
   2 Acetyl-CoA ⇌ Acetoacetyl-CoA + CoA  (cytosol)
   Genes: stv:V470_09655

2. primary_alcohol:NAD+ oxidoreductase (rxn05871_c), EC 1.1.1.1, 1.1.1.71
   1-Alcohol + NAD ⇌ RCHO + NADH + H+  (cytosol)
   Genes: stv:V470_00920 or ssa:SSA_0921

3. Probable Enoyl-Coa Hydratase/Isomerase (rxn34630_c), EC 4.2.1.-, 4.2.1.17, 4.2.1.55
   Crotonyl-CoA + H2O ⇌ (S)-3-Hydroxybutyryl-CoA  (cytosol)
   Genes: dex:HWD60_13890